MEint14260Balanced (celawson87/reverseEcology), a genome-scale metabolic model of an organism or community that the file does not name: subsystems with one or two reactions (part 1 of 2)

- L-Threonine <=> Acetaldehyde + Glycine in the cytoplasm. L-Threonine acetaldehyde-lyase (EC 4.1.2.5), encoded by kb|g.236131.CDS.823.
Subsystem: Threonine degradation|Glycine Biosynthesis

- O-Acetyl-L-homoserine + H2S2O3 + trdrd => trdox + Homocysteine + Sulfite + Acetate in the cytoplasm. O-Acetyl-L-homoserine acetate-lyase (adding methanethiol) (EC 2.5.1.49), encoded by kb|g.236131.CDS.1515.
- O-Acetyl-L-homoserine + H2S => Homocysteine + Acetate + H+ in the cytoplasm. O-Acetyl-L-homoserine acetate-lyase (adding methanethiol) (EC 2.5.1.49, 4.2.99.8, 4.2.99.10), encoded by kb|g.236131.CDS.1515.
Subsystem: Sulfate assimilation|Methionine Biosynthesis

- TTP + Glucose-1-phosphate <=> dTDPglucose + PPi in the cytoplasm. dTTP:alpha-D-glucose-1-phosphate thymidylyltransferase (EC 2.7.7.24, 2.7.7.33), encoded by kb|g.236131.CDS.1086.
Subsystem: dTDP-rhamnose synthesis|Rhamnose containing glycans|linker unit-arabinogalactan synthesis

- H+ + H2O + met-L-ala-L <=> L-Methionine + L-Alanine in the cytoplasm. aminopeptidase, encoded by kb|g.236131.CDS.1309 or kb|g.236131.CDS.1424 or kb|g.236131.CDS.923.
Subsystem: Dehydrogenase complexes|Protein degradation

- HMA + UDP-N-acetylglucosamine => ACP + UDP-3-O-(beta-hydroxymyristoyl)-N-acetylglucosamine in the cytoplasm. (R)-3-Hydroxytetradecanoly-[acyl-carrier-protein]:UDP-N-acetyl- (EC 2.3.1.129), encoded by kb|g.236131.CDS.1378.
Subsystem: KDO2-Lipid A biosynthesis

- H2O + LACT <=> D-Glucose + Galactose in the cytoplasm. Lactose galactohydrolase (EC 3.2.1.108, 3.2.1.23), encoded by kb|g.236131.CDS.1102.
Subsystem: Lactose and Galactose Uptake and Utilization|Galactosylceramide and Sulfatide metabolism

- Chorismate <=> Isochorismate in the cytoplasm. Chorismate hydroxymutase (EC 5.4.4.2, 5.4.99.6), encoded by kb|g.236131.CDS.293.
Subsystem: Menaquinone and Phylloquinone Biosynthesis|Siderophore enterobactin biosynthesis and ferric enterbactin transport

- 2-Phospho-D-glycerate <=> H2O + Phosphoenolpyruvate in the cytoplasm. 2-Phospho-D-glycerate hydro-lyase (EC 4.2.1.11), encoded by kb|g.236131.CDS.664.
Subsystem: Dehydrogenase complexes|Glycolysis and Gluconeogenesis, including Archaeal enzymes|Glycolysis and Gluconeogenesis|Entner-Doudoroff Pathway|Serine-glyoxylate cycle

- NAD + 3-Phosphoglycerate <=> H+ + NADH + 3-Phosphonooxypyruvate in the cytoplasm. 3-Phospho-D-glycerate:NAD+ 2-oxidoreductase (EC 1.1.1.95), encoded by kb|g.236131.CDS.442 or kb|g.236131.CDS.117.
Subsystem: Glycine and Serine Utilization|Serine Biosynthesis|Pyridoxin (Vitamin B6) Biosynthesis

- UDP-galactose <=> UDP-D-galacto-1,4-furanose in the cytoplasm. UDP-D-galactopyranose furanomutase (EC 5.4.99.9), encoded by kb|g.236131.CDS.798.
Subsystem: LOcore oligosaccharide biosynthesis|linker unit-arabinogalactan synthesis

- H2O [cytoplasm] + ATP [cytoplasm] + Phosphate [extracellular] <=> H+ [cytoplasm] + 2 Phosphate [cytoplasm] + ADP [cytoplasm]. Orthophosphate-ABC transport (EC 3.6.3.27, 3.A.1.7.-, 7.3.2.1), encoded by (kb|g.236131.CDS.343 or kb|g.236131.CDS.591) and kb|g.236131.CDS.345 and (kb|g.236131.CDS.592 or kb|g.236131.CDS.344) and unknown gene.
Subsystem: High affinity phosphate transporter and control of PHO regulon|P uptake (cyanobacteria)|Phosphate metabolism

- H+ + 2 H2O + Phosphate + Quinolinate => Iminoaspartate + Glycerone-phosphate in the cytoplasm. quinolinate synthase (EC 2.5.1.72), encoded by kb|g.236131.CDS.1528.
Subsystem: Quinolinic acid and its derivatives|YgfZ|Cobalt-zinc-cadmium resistance|NAD and NADP cofactor biosynthesis global|NAD regulation

- Peptidoglycan polymer (n-1 subunits) + Undecaprenyl-diphospho-N-acetylmuramoyl--N-acetylglucosamine-L-ala-D-glu-meso-2-6-diaminopimeloyl-D-ala-D-ala <=> Bactoprenyl diphosphate + Peptidoglycan polymer (n subunits) in the cytoplasm. Peptidoglycan subunit synthesis, encoded by kb|g.236131.CDS.1250.
Subsystem: Peptidoglycan Biosynthesis|Type IV pilus|Peptidoglycan Biosynthesis 2

- H+ [cytoplasm] + mql7 [cytoplasm] + 2 Cytochrome c3+ [cytoplasm] <=> 3 H+ [extracellular] + 2 Cytochrome c2+ [cytoplasm] + Menaquinone 7 [cytoplasm]. cytochrome-c reductase (menaquinol 7: 3 protons) (EC 1.10.2.2, 1.10.2.2), encoded by kb|g.236131.CDS.477 and unknown genes.
Subsystem: Ubiquinone Menaquinone-cytochrome c reductase complexes

- NAD + Dihydrolipolprotein <=> H+ + NADH + Lipoylprotein in the cytoplasm. dihydrolipoylprotein:NAD+ oxidoreductase (EC 1.8.1.4), encoded by kb|g.236131.CDS.808 or (unknown gene and kb|g.236131.CDS.1338).
- Glycine + H+ + Lipoylprotein => CO2 + S-Aminomethyldihydrolipoylprotein in the cytoplasm. glycine:lipoylprotein oxidoreductase (decarboxylating and (EC 1.4.4.2), encoded by kb|g.236131.CDS.1338.
Subsystem: Glycine and Serine Utilization|Glycine cleavage system|Photorespiration (oxidative C2 cycle)

- L-Aspartate + Carbamoylphosphate => 2 H+ + Phosphate + N-Carbamoyl-L-aspartate in the cytoplasm. Carbamoyl-phosphate:L-aspartate carbamoyltransferase (EC 2.1.3.2), encoded by kb|g.236131.CDS.1304.
- H+ + Orotidylic acid => CO2 + UMP in the cytoplasm. Orotidine-5'-phosphate carboxy-lyase (EC 4.1.1.23), encoded by kb|g.236131.CDS.116.
Subsystem: De Novo Pyrimidine Synthesis

- ATP + L-Cysteine + 1-deoxy-D-xylulose5-phosphate + L-Tyrosine => PPi + H2O + L-Alanine + CO2 + 4-Hydroxy-benzylalcohol + AMP + 4-Methyl-5--2-phosphoethyl-thiazole in the cytoplasm. thiazole phosphate synthesis, encoded by kb|g.236131.CDS.797 and unknown genes.
Subsystem: Alanine biosynthesis|YgfZ|tRNA modification Bacteria|mcm5s2U biosynthesis in tRNA|Flavohaemoglobin|mnm5U34 biosynthesis bacteria|Fe-cluster assembly|tRNA modification yeast cytoplasmic|tRNA modification Archaea

- D-fructose-1,6-bisphosphate <=> Glycerone-phosphate + Glyceraldehyde3-phosphate in the cytoplasm. D-Fructose-1,6-bisphosphate D-glyceraldehyde-3-phosphate-lyase (EC 4.1.2.13), encoded by kb|g.236131.CDS.503.
- Sedoheptulose 1,7-bisphosphate <=> Glycerone-phosphate + D-Erythrose4-phosphate in the cytoplasm. Sedoheptulose 1,7-bisphosphate D-glyceraldehyde-3-phosphate-lyase (EC 4.1.2.13), encoded by kb|g.236131.CDS.503.
Subsystem: Hexitol degradation|Calvin-Benson cycle|Formaldehyde assimilation: Ribulose monophosphate pathway|Glycolysis and Gluconeogenesis

- 2-Oxoglutarate + N-Acetylornithine <=> L-Glutamate + 2-Acetamido-5-oxopentanoate in the cytoplasm. N2-Acetyl-L-ornithine:2-oxoglutarate aminotransferase (EC 2.6.1.11), encoded by kb|g.236131.CDS.1155.
Subsystem: Arginine Biosynthesis extended

- H+ [extracellular] + K+ [cytoplasm] <=> H+ [cytoplasm] + K+ [extracellular]. potassium transport out via proton antiport (EC 2.A.37.-.-), encoded by kb|g.236131.CDS.380 or kb|g.236131.CDS.381.
Subsystem: Hyperosmotic potassium uptake|Potassium homeostasis

- H2O + O2 + L-Aspartate => Oxaloacetate + NH3 + H2O2 in the cytoplasm. L-Aspartic acid:oxygen oxidoreductase (deaminating) (EC 1.4.3.2, 1.4.3.16), encoded by kb|g.236131.CDS.20.
- O2 + L-Aspartate => H+ + Iminoaspartate + H2O2 in the cytoplasm. L-aspartate oxidase (EC 1.4.3.16), encoded by kb|g.236131.CDS.20.
Subsystem: YgfZ|NAD and NADP cofactor biosynthesis global|NAD regulation

- H2O + ATP + Selenide <=> 2 H+ + Phosphate + AMP + Selenophosphate in the cytoplasm. ATP:selenide, water phosphotransferase (EC 2.7.9.3), encoded by kb|g.236131.CDS.1149.
Subsystem: Selenocysteine metabolism|tRNA modification Bacteria

- H+ + H2O + Cytosine => NH3 + Uracil in the cytoplasm. Cytosine aminohydrolase (EC 3.5.4.1), encoded by kb|g.236131.CDS.836.
- H+ + H2O + 5-Methylcytosine => NH3 + Thymine in the cytoplasm. 5-Methylcytosine aminohydrolase (EC 3.5.4.1), encoded by kb|g.236131.CDS.836.
Subsystem: Creatine and Creatinine Degradation|pyrimidine conversions

- ATP + D-fructose-6-phosphate <=> ADP + D-fructose-1,6-bisphosphate in the cytoplasm. ATP:D-fructose-6-phosphate 1-phosphotransferase (EC 2.7.1.11), encoded by kb|g.236131.CDS.231.
- ATP + Sedoheptulose7-phosphate <=> ADP + Sedoheptulose 1,7-bisphosphate in the cytoplasm. ATP:Sedoheptulose 7-phosphate 1-phosphotransferase (EC 2.7.1.11), encoded by kb|g.236131.CDS.231.
Subsystem: Glycolysis and Gluconeogenesis, including Archaeal enzymes|Hexitol degradation|N-Acetyl-Galactosamine and Galactosamine Utilization|Glycolysis and Gluconeogenesis|D-Tagatose and Galactitol Utilization

- H2O + O-Phospho-L-homoserine => L-Threonine + H+ + Phosphate in the cytoplasm. O-Phospho-L-homoserine phospho-lyase (adding water) (EC 4.2.3.1, 4.2.99.2), encoded by kb|g.236131.CDS.691.
- H2O + 4-(Phosphonooxy)-threonine => H+ + Phosphate + 4-Hydroxy-L-threonine in the cytoplasm. O-Phospho-4-hydroxy-L-threonine phospho-lyase (adding water) (EC 4.2.3.1), encoded by kb|g.236131.CDS.691.
Subsystem: Threonine and Homoserine Biosynthesis

- D-fructose-6-phosphate + L-Glutamine <=> L-Glutamate + D-Glucosamine phosphate in the cytoplasm. L-Glutamine:D-fructose-6-phosphate aminotransferase (hexose (EC 2.6.1.16), encoded by kb|g.236131.CDS.1485.
Subsystem: UDP-N-acetylmuramate from Fructose-6-phosphate Biosynthesis|Formaldehyde assimilation: Ribulose monophosphate pathway|Sialic Acid Metabolism

- L-Aspartate + 2-Oxoglutarate <=> L-Glutamate + Oxaloacetate in the cytoplasm. L-Aspartate:2-oxoglutarate aminotransferase (EC 2.6.1.1), encoded by kb|g.236131.CDS.628.
- 2-Oxoglutarate + 4-Hydroxy-L-glutamate <=> L-Glutamate + 4-Hydroxy-2-oxoglutarate in the cytoplasm. 4-Hydroxy-L-glutamate:2-oxoglutarate aminotransferase (EC 2.6.1.23, 2.6.1.1), encoded by kb|g.236131.CDS.628.
Subsystem: Threonine and Homoserine Biosynthesis|Phenylalanine synthesis|Proline, 4-hydroxyproline uptake and utilization|Aminotransferases:Aromatic Pathway and More, A work in progress|Glutamine, Glutamate, Aspartate and Asparagine Biosynthesis

- ATP + Tetrahydrofolate + Formate <=> Phosphate + ADP + 10-Formyltetrahydrofolate in the cytoplasm. Formate:tetrahydrofolate ligase (ADP-forming) (EC 3.5.4.9, 6.3.4.3), encoded by kb|g.236131.CDS.1252.
- H2O + 5-10-Methenyltetrahydrofolate <=> H+ + 10-Formyltetrahydrofolate in the cytoplasm. 5,10-Methenyltetrahydrofolate 5-hydrolase(decyclizing) (EC 3.5.4.9, 6.3.4.3), encoded by (kb|g.236131.CDS.238 and kb|g.236131.CDS.238) or kb|g.236131.CDS.1252.
Subsystem: Folate Biosynthesis|Folate Biosynthesis (Phoenix Copy)|5-FCL-like protein|One-carbon metabolism by tetrahydropterines|Serine-glyoxylate cycle

- Galactose + ATP <=> ADP + D-Galactose 1-phosphate in the cytoplasm. ATP:D-galactose 1-phosphotransferase (EC 2.7.1.6), encoded by kb|g.236131.CDS.1101.
- UTP + D-Galactose 1-phosphate <=> PPi + UDP-galactose in the cytoplasm. UTP:alpha-D-hexose-1-phosphate uridylyltransferase (EC 2.7.7.10), encoded by kb|g.236131.CDS.1504.
Subsystem: Lactose and Galactose Uptake and Utilization

- UDP-N-acetylglucosamine + Phosphoenolpyruvate <=> H+ + Phosphate + UDP-N-acetylglucosamine enolpyruvate in the cytoplasm. Phosphoenolpyruvate:UDP-N-acetyl-D-glucosamine (EC 2.5.1.7), encoded by kb|g.236131.CDS.315.
- NADP + UDP-MurNAc <=> H+ + NADPH + UDP-N-acetylglucosamine enolpyruvate in the cytoplasm. UDP-N-acetylmuramate:NADP+ oxidoreductase (EC 1.1.1.158), encoded by kb|g.236131.CDS.163.
Subsystem: Peptidoglycan Biosynthesis|UDP-N-acetylmuramate from Fructose-6-phosphate Biosynthesis|Peptidoglycan Biosynthesis 2

- L-Alanine <=> D-Alanine in the cytoplasm. L-Alanine racemase (EC 5.1.1.1), encoded by kb|g.236131.CDS.1023.
Subsystem: Alanine biosynthesis|Pyruvate Alanine Serine Interconversions

- H+ + 1-(2-carboxyphenylamino)-1-deoxyribulose 5-phosphate => H2O + CO2 + Indoleglycerol phosphate in the cytoplasm. 1-(2-Carboxyphenylamino)-1-deoxy-D-ribulose-5-phosphate (EC 4.1.1.48), encoded by kb|g.236131.CDS.1469.
Subsystem: Tryptophan synthesis

- CoA + ATP + Propionate <=> Phosphate + ADP + Propionyl-CoA in the cytoplasm. Propanoate:CoA ligase (ADP-forming) (EC 6.2.1.13), encoded by unknown gene and kb|g.236131.CDS.272.
Subsystem: Protein Acetylation and Deacetylation in Bacteria|Methylcitrate cycle|Propionate-CoA to Succinate Module

- ATP + GTP <=> AMP + Guanosine 5'-triphosphate,3'-diphosphate in the cytoplasm. ATP:GTP 3'-pyrophosphotransferase (EC 2.7.6.5), encoded by kb|g.236131.CDS.1322.
Subsystem: Stringent Response, (p)ppGpp metabolism

- Homocysteine + 5-Methyltetrahydrofolate <=> L-Methionine + Tetrahydrofolate in the cytoplasm. 5-Methyltetrahydrofolate:L-homocysteine S-methyltransferase (EC 2.1.1.13, 2.1.1.14), encoded by kb|g.236131.CDS.921.
Subsystem: Methionine Biosynthesis|Carbon monoxide induced hydrogenase

- ATP + Riboflavin <=> ADP + FMN in the cytoplasm. ATP:riboflavin 5'-phosphotransferase (EC 2.7.1.26), encoded by kb|g.236131.CDS.559 and kb|g.236131.CDS.559.
- ATP + FMN => PPi + FAD in the cytoplasm. ATP:FMN adenylyltransferase (EC 2.7.7.2), encoded by kb|g.236131.CDS.559 and kb|g.236131.CDS.559.
Subsystem: riboflavin to FAD|Riboflavin, FMN and FAD metabolism

- D-Ribulose5-phosphate <=> D-Xylulose5-phosphate in the cytoplasm. D-Ribulose-5-phosphate 3-epimerase (EC 5.1.3.1), encoded by kb|g.236131.CDS.912.
Subsystem: Calvin-Benson cycle|2-phosphoglycolate salvage|Pentose phosphate pathway

- 5-Dehydroquinate => H2O + 3-Dehydroshikimate in the cytoplasm. 3-Dehydroquinate hydro-lyase (EC 4.2.1.10), encoded by kb|g.236131.CDS.1310.
Subsystem: Common Pathway For Synthesis of Aromatic Compounds (DAHP synthase to chorismate)|Chorismate Synthesis|Quinate degradation

- Isopentenyldiphosphate + Farnesyldiphosphate => PPi + trans,trans,cis-Geranylgeranyl diphosphate in the cytoplasm. Farnesyl diphosphate:Isopentenyl diphosphate farnesyl transferase (EC 2.5.1.-), encoded by kb|g.236131.CDS.1464.
- 7 Isopentenyldiphosphate + trans,trans,cis-Geranylgeranyl diphosphate => 7 PPi + Bactoprenyl diphosphate in the cytoplasm. di-trans,poly-cis-Decaprenyl-diphosphate:isopentenyl-diphosphate (EC 2.5.1.31), encoded by kb|g.236131.CDS.1464.
Subsystem: Polyprenyl Diphosphate Biosynthesis|Isoprenoid Biosynthesis

- Isocitrate <=> H2O + cis-Aconitate in the cytoplasm. isocitrate hydro-lyase (EC 4.2.1.3), encoded by unknown gene and kb|g.236131.CDS.711.
Subsystem: Biogenesis of c-type cytochromes|YgfZ|TCA Cycle|Glyoxylate bypass|Homogentisate pathway of aromatic compound degradation|Glyoxylate Synthesis|Propionate-CoA to Succinate Module|Serine-glyoxylate cycle

- H2O + CELB => 2 beta-D-Glucose in the cytoplasm. beta-D-Glucoside glucohydrolase (EC 3.2.1.21), encoded by kb|g.236131.CDS.1105.
Subsystem: Beta-Glucoside Metabolism

- 2 5-Aminolevulinate => H+ + 2 H2O + Porphobilinogen in the cytoplasm. 5-Aminolevulinate hydro-lyase(adding 5-aminolevulinate and (EC 4.2.1.24), encoded by kb|g.236131.CDS.471.
Subsystem: Experimental tye|Zinc regulated enzymes|Heme and Siroheme Biosynthesis

- L-Glutamate + 5-Formiminotetrahydrofolate <=> Tetrahydrofolate + N-Formimino-L-glutamate in the cytoplasm. 5-Formiminotetrahydrofolate:L-glutamate N-formiminotransferase (EC 2.1.2.5), encoded by kb|g.236131.CDS.731.
Subsystem: Histidine Degradation

- 6 H+ [cytoplasm] + 0.5 O2 [cytoplasm] + 2 Cytochrome c2+ [cytoplasm] <=> H2O [cytoplasm] + 4 H+ [extracellular] + 2 Cytochrome c3+ [cytoplasm]. cytochrome-c oxidase (H+/e- = 2) (EC 1.9.3.1, 1.9.3.1), encoded by unknown gene and kb|g.236131.CDS.988 and kb|g.236131.CDS.989 and kb|g.236131.CDS.990.
- 4 H+ + O2 + 4 Cytochrome c2+ <=> 2 H2O + 4 Cytochrome c3+ in the cytoplasm. Ferrocytochrome-c:oxygen oxidoreductase (EC 1.9.3.1), encoded by kb|g.236131.CDS.990 or kb|g.236131.CDS.989 or kb|g.236131.CDS.988.
Subsystem: Terminal cytochrome C oxidases|Terminal cytochrome C oxidases copy

- NADP + 2 L-Glutamate <=> H+ + NADPH + 2-Oxoglutarate + L-Glutamine in the cytoplasm. L-Glutamate:NADP+ oxidoreductase (transaminating) (EC 1.4.1.13), encoded by unknown gene and kb|g.236131.CDS.706.
Subsystem: Glutamine, Glutamate, Aspartate and Asparagine Biosynthesis|Ammonia assimilation

- UDP-N-acetylglucosamine <=> UDP-N-acetyl-D-galactosamine in the cytoplasm. UDP-N-acetyl-D-glucosamine 4-epimerase (EC 5.1.3.7), encoded by kb|g.236131.CDS.91 or kb|g.236131.CDS.248.
- UDP-glucose <=> UDP-galactose in the cytoplasm. UDPglucose 4-epimerase (EC 5.1.3.2), encoded by kb|g.236131.CDS.91 or kb|g.236131.CDS.248.
Subsystem: N-linked Glycosylation in Bacteria|Lactose and Galactose Uptake and Utilization|Lacto-N-Biose I and Galacto-N-Biose Metabolic Pathway|Rhamnose containing glycans|linker unit-arabinogalactan synthesis

- NADP + Glycerol-3-phosphate <=> H+ + NADPH + Glycerone-phosphate in the cytoplasm. sn-Glycerol-3-phosphate:NADP+ 2-oxidoreductase (EC 1.1.1.261, 1.1.1.94), encoded by kb|g.236131.CDS.1440.
- NAD + Glycerol-3-phosphate <=> H+ + NADH + Glycerone-phosphate in the cytoplasm. sn-Glycerol-3-phosphate:NAD+ 2-oxidoreductase (EC 1.1.1.8, 1.1.1.94, 1.1.1.261), encoded by kb|g.236131.CDS.1440.
Subsystem: Glycerolipid and Glycerophospholipid Metabolism in Bacteria|Glutaredoxins|Glycerol and Glycerol-3-phosphate Uptake and Utilization

- Isovaleryl-CoA + Dihydrolipoamide <=> CoA + S-(3-Methylbutanoyl)-dihydrolipoamide-E in the cytoplasm. 3-methylbutanoyl-CoA:enzyme N6-(dihydrolipoyl)lysine (EC 2.3.1.168), encoded by kb|g.236131.CDS.738.
Subsystem: Dehydrogenase complexes|Lipoic acid metabolism|Leucine Degradation and HMG-CoA Metabolism|Isoleucine degradation|Branched chain amino acid degradation regulons|Valine degradation

- NAD + Glycerol <=> H+ + NADH + D-Glyceraldehyde in the cytoplasm. Glycerol:NAD+ oxidoreductase (EC 1.1.1.1, 1.1.1.2, 1.1.1.21, 1.1.1.72), encoded by kb|g.236131.CDS.186 or kb|g.236131.CDS.187 or kb|g.236131.CDS.650.
- NAD + Ethanol <=> Acetaldehyde + H+ + NADH in the cytoplasm. Ethanol:NAD+ oxidoreductase (EC 1.1.1.1, 1.1.1.71), encoded by kb|g.236131.CDS.186 or kb|g.236131.CDS.187 or kb|g.236131.CDS.650.
Subsystem: Fermentations: Lactate|Acetone Butanol Ethanol Synthesis|Glycerolipid and Glycerophospholipid Metabolism in Bacteria|Fermentations: Mixed acid

- ATP + NH3 + Deamido-NAD => NAD + PPi + AMP in the cytoplasm. Deamino-NAD+:ammonia ligase (AMP-forming) (EC 6.3.1.5), encoded by kb|g.236131.CDS.311.
- PPi + CO2 + Nicotinate ribonucleotide => 2 H+ + Quinolinate + PRPP in the cytoplasm. Nicotinate-nucleotide:pyrophosphate phosphoribosyltransferase (EC 2.4.2.19), encoded by kb|g.236131.CDS.21.
Subsystem: NAD and NADP cofactor biosynthesis global|NAD regulation

- SAICAR <=> Fumarate + AICAR in the cytoplasm. 1-(5'-Phosphoribosyl)-5-amino-4-(N-succinocarboxamide)-imidazole (EC 4.3.2.2), encoded by kb|g.236131.CDS.743.
- Adenylosuccinate <=> Fumarate + AMP in the cytoplasm. N6-(1,2-Dicarboxyethyl)AMP AMP-lyase (EC 4.3.2.2), encoded by kb|g.236131.CDS.743.
Subsystem: De Novo Purine Biosynthesis|Purine conversions

- Chorismate + NH3 => H+ + H2O + Pyruvate + Anthranilate in the cytoplasm. Chorismate pyruvate-lyase (amino-accepting) (EC 4.1.3.27), encoded by unknown gene and kb|g.236131.CDS.1109.
- Chorismate + L-Glutamine => H+ + L-Glutamate + Pyruvate + Anthranilate in the cytoplasm. Chorismate pyruvate-lyase (amino-accepting) (EC 4.1.3.27), encoded by unknown gene and kb|g.236131.CDS.1109.
Subsystem: Pseudomonas quinolone signal PQS|Chorismate: Intermediate for synthesis of PAPA antibiotics, PABA, anthranilate, 3-hydroxyanthranilate and more.|Tryptophan synthesis

- NAD + Dihydrolipoamide <=> H+ + NADH + Lipoamide in the cytoplasm. Dihydrolipoamide:NAD+ oxidoreductase (EC 1.8.1.4), encoded by kb|g.236131.CDS.808.
Subsystem: Dehydrogenase complexes|TCA Cycle|Pyruvate metabolism II: acetyl-CoA, acetogenesis from pyruvate

- NAD + H2O + HYXN <=> H+ + NADH + XAN in the cytoplasm. Xanthine:NAD+ oxidoreductase (EC 1.17.1.4, 1.1.1.204), encoded by kb|g.236131.CDS.542 or (kb|g.236131.CDS.544 or kb|g.236131.CDS.535) or kb|g.236131.CDS.543.
- NAD + H2O + XAN => H+ + NADH + Urate in the cytoplasm. xanthine:NAD+ oxidoreductase (EC 1.17.1.4, 1.1.1.204), encoded by kb|g.236131.CDS.542 and (kb|g.236131.CDS.544 or kb|g.236131.CDS.535) and kb|g.236131.CDS.543.
Subsystem: Purine Utilization

- H2O + Gluconolactone => H+ + GLCN in the cytoplasm. D-Glucono-1,5-lactone lactonohydrolase (EC 3.1.1.17), encoded by kb|g.236131.CDS.1354.
Subsystem: Entner-Doudoroff Pathway

- Uracil + ribose-5-phosphate => H2O + Pseudouridine 5'-phosphate in the cytoplasm. Uracil hydro-lyase (adding D-ribose 5-phosphate) (EC 4.2.1.70), encoded by (kb|g.236131.CDS.38 and kb|g.236131.CDS.560) or unknown genes and kb|g.236131.CDS.643 and unknown gene and kb|g.236131.CDS.490).
Subsystem: Ribosome biogenesis bacterial|tRNA modification Bacteria|rRNA modification Bacteria